Pathway: Biosynthesis of secondary metabolites - Mycolicibacterium farcinogenes (part 3 of 3)
KEGG pathway mfg01110
Organism: Mycolicibacterium farcinogenes (Prokaryotes > Bacteria > Actinomycetota > Mycolicibacterium)
The steps and any description are KEGG's general ones. This genome's genes are matched to them by orthology.

Further reactions
* D-Fructose 1,6-bisphosphate <=> Glycerone phosphate + D-Glyceraldehyde 3-phosphate (R01068, EC 4.1.2.13). Catalysed by fructose-bisphosphate aldolase, class I: K6L26_15875; fructose-bisphosphate aldolase, class II: fbaA (K6L26_28145).
* D-Glyceraldehyde 3-phosphate <=> Glycerone phosphate (R01015, EC 5.3.1.1). Catalysed by triosephosphate isomerase (TIM): tpiA (K6L26_18020).
* D-Glyceraldehyde 3-phosphate <=> 3-Phospho-D-glyceroyl phosphate. D-Glyceraldehyde 3-phosphate + Orthophosphate + NAD+ <=> 3-Phospho-D-glyceroyl phosphate + NADH + H+ (R01061, EC 1.2.1.12). Catalysed by glyceraldehyde 3-phosphate dehydrogenase (phosphorylating): gap (K6L26_18030), K6L26_29285.
* D-Glyceraldehyde 3-phosphate + D-Fructose 6-phosphate <=> D-Erythrose 4-phosphate + D-Xylulose 5-phosphate. D-Fructose 6-phosphate + D-Glyceraldehyde 3-phosphate <=> D-Erythrose 4-phosphate + D-Xylulose 5-phosphate (R01067, EC 2.2.1.1). Catalysed by transketolase: K6L26_10750, K6L26_10755, tkt (K6L26_17925).
* D-Glyceraldehyde 3-phosphate + Sedoheptulose 7-phosphate <=> D-Xylulose 5-phosphate + D-Ribose 5-phosphate. Sedoheptulose 7-phosphate + D-Glyceraldehyde 3-phosphate <=> D-Ribose 5-phosphate + D-Xylulose 5-phosphate (R01641, EC 2.2.1.1). Catalysed by transketolase: K6L26_10750, K6L26_10755, tkt.
* D-Ribose 5-phosphate <=> 5-Phospho-alpha-D-ribose 1-diphosphate. ATP + D-Ribose 5-phosphate <=> AMP + 5-Phospho-alpha-D-ribose 1-diphosphate (R01049, EC 2.7.6.1). Catalysed by ribose-phosphate pyrophosphokinase: K6L26_08185.
* D-Ribose 5-phosphate <=> D-Ribulose 5-phosphate (R01056, EC 5.3.1.6). Catalysed by ribose 5-phosphate isomerase B: K6L26_11925, K6L26_27870.
* D-Glyceraldehyde 3-phosphate + Sedoheptulose 7-phosphate <=> D-Erythrose 4-phosphate + D-Fructose 6-phosphate. Sedoheptulose 7-phosphate + D-Glyceraldehyde 3-phosphate <=> D-Erythrose 4-phosphate + D-Fructose 6-phosphate (R08575, EC 2.2.1.2). Catalysed by transaldolase: tal (K6L26_17930).
* D-Fructose 6-phosphate <=> D-Fructose 1,6-bisphosphate. D-Fructose 1,6-bisphosphate + H2O <=> D-Fructose 6-phosphate + Orthophosphate (R00762, EC 3.1.3.11). Catalysed by fructose-1,6-bisphosphatase II: glpX (K6L26_08985).
* D-Fructose 6-phosphate <=> D-Fructose 1,6-bisphosphate. Diphosphate + D-Fructose 6-phosphate <=> Orthophosphate + D-Fructose 1,6-bisphosphate (R00764, EC 2.7.1.90). Catalysed by ATP-dependent phosphofructokinase / diphosphate-dependent phosphofructokinase: K6L26_20965.
* 2-Oxoadipate <=> Glutaryl-CoA. 2-Oxoadipate + CoA + NAD+ <=> Glutaryl-CoA + CO2 + NADH + H+ (R01933, EC 1.2.1.-). Catalysed by dihydrolipoyl dehydrogenase: lpdA.
* Glutaryl-CoA <=> Crotonoyl-CoA. Glutaryl-CoA + Electron-transferring flavoprotein <=> Crotonoyl-CoA + Reduced electron-transferring flavoprotein + CO2 (R02488, EC 1.3.8.6). Catalysed by glutaryl-CoA dehydrogenase: K6L26_24740.
* Indole <=> L-Tryptophan. L-Serine + Indole <=> L-Tryptophan + H2O (R00674, EC 4.2.1.20). Catalysed by tryptophan synthase alpha chain: trpA; tryptophan synthase beta chain: trpB; tryptophan synthase beta chain: K6L26_16915.
* Urea <=> Urea-1-carboxylate. ATP + Urea + HCO3- <=> ADP + Orthophosphate + Urea-1-carboxylate (R00774, EC 6.3.4.6). Catalysed by urea/guanidine carboxylase: K6L26_21855.
* Urea-1-carboxylate <=> CO2. Urea-1-carboxylate + H2O <=> 2 CO2 + 2 Ammonia (R00005, EC 3.5.1.54). Catalysed by allophanate hydrolase: atzF (K6L26_21850).
* L-Arginine <=> L-Citrulline. L-Arginine + H2O <=> L-Citrulline + Ammonia (R00552, EC 3.5.3.6). Catalysed by arginine deiminase: arcA (K6L26_08050), K6L26_25565.
* Agmatine <=> N-Carbamoylputrescine. Agmatine + H2O <=> N-Carbamoylputrescine + Ammonia (R01416, EC 3.5.3.12). Catalysed by agmatine deiminase: K6L26_14290.
* Propanoyl-CoA <=> (S)-Methylmalonyl-CoA. ATP + Propanoyl-CoA + HCO3- <=> ADP + Orthophosphate + (S)-Methylmalonyl-CoA (R01859, EC 6.4.1.3). Catalysed by acetyl-CoA/propionyl-CoA/long-chain acyl-CoA carboxylase, biotin carboxylase, biotin carboxyl carrier protein: K6L26_23405; acetyl-CoA/propionyl-CoA carboxylase carboxyl transferase subunit: K6L26_13120; propionyl-CoA/long-chain acyl-CoA carboxylase carboxyl transferase subunit: K6L26_23360; acyl-CoA carboxylase epsilon subunit: K6L26_23365.
* Prephenate <=> 3-(4-Hydroxyphenyl)pyruvate. Prephenate + NAD+ <=> 3-(4-Hydroxyphenyl)pyruvate + CO2 + NADH + H+ (R01728, EC 1.3.1.12). Catalysed by prephenate dehydrogenase: K6L26_03525.
* Isocitrate <=> Oxalosuccinate. Isocitrate + NADP+ <=> Oxalosuccinate + NADPH + H+ (R01899, EC 1.1.1.42). Catalysed by isocitrate dehydrogenase: K6L26_24250.
* Oxalosuccinate <=> 2-Oxoglutarate. Oxalosuccinate <=> 2-Oxoglutarate + CO2 (R00268, EC 1.1.1.42). Catalysed by isocitrate dehydrogenase: K6L26_24250.
* (S)-Malate <=> Oxaloacetate. (S)-Malate + Quinone <=> Oxaloacetate + Hydroquinone (R00361, EC 1.1.5.4). Catalysed by malate dehydrogenase (quinone): mqo (K6L26_19950).
* (S)-Malate <=> Fumarate. (S)-Malate <=> Fumarate + H2O (R01082, EC 4.2.1.2). Catalysed by fumarate hydratase, class I: K6L26_18600; fumarate hydratase, class II: K6L26_08980.
* alpha-D-Glucose 6-phosphate <=> beta-D-Glucose 6-phosphate (R02739, EC 5.3.1.9). Catalysed by glucose-6-phosphate isomerase: pgi (K6L26_07575).
* beta-D-Glucose 6-phosphate <=> D-Glucono-1,5-lactone 6-phosphate. beta-D-Glucose 6-phosphate + NADP+ <=> D-Glucono-1,5-lactone 6-phosphate + NADPH + H+ (R02736, EC 1.1.1.363, 1.1.1.49). Catalysed by glucose-6-phosphate 1-dehydrogenase: zwf (K6L26_17935).
* D-Glucono-1,5-lactone 6-phosphate <=> 6-Phospho-D-gluconate. D-Glucono-1,5-lactone 6-phosphate + H2O <=> 6-Phospho-D-gluconate (R02035, EC 3.1.1.31). Catalysed by 6-phosphogluconolactonase: pgl (K6L26_17945).
* 6-Phospho-D-gluconate <=> D-Ribulose 5-phosphate. 6-Phospho-D-gluconate + NADP+ <=> D-Ribulose 5-phosphate + CO2 + NADPH + H+ (R01528, EC 1.1.1.44). Catalysed by 6-phosphogluconate dehydrogenase: gnd (K6L26_01250), gndA (K6L26_15380).
* 6-Phospho-D-gluconate <=> D-Ribulose 5-phosphate. 6-Phospho-D-gluconate + NAD+ <=> D-Ribulose 5-phosphate + CO2 + NADH + H+ (R10221, EC 1.1.1.343). Catalysed by 6-phosphogluconate dehydrogenase: gnd, gndA.
* beta-D-Glucose 6-phosphate <=> D-Glucono-1,5-lactone 6-phosphate. beta-D-Glucose 6-phosphate + NAD+ <=> D-Glucono-1,5-lactone 6-phosphate + NADH + H+ (R10907, EC 1.1.1.363). Catalysed by glucose-6-phosphate 1-dehydrogenase: zwf.
* alpha-D-Glucose 6-phosphate <=> beta-D-Fructose 6-phosphate (R02740, EC 5.3.1.9). Catalysed by glucose-6-phosphate isomerase: pgi.
* alpha-D-Glucose 6-phosphate <=> D-Fructose 6-phosphate (R13199, EC 5.3.1.9). Catalysed by glucose-6-phosphate isomerase: pgi.
* D-Glucose 6-phosphate <=> D-Glucose. ATP + D-Glucose <=> ADP + D-Glucose 6-phosphate (R00299, EC 2.7.1.2). Catalysed by glucokinase: K6L26_25705.
* D-Gluconic acid <=> 6-Phospho-D-gluconate. ATP + D-Gluconic acid <=> ADP + 6-Phospho-D-gluconate (R01737, EC 2.7.1.12). Catalysed by gluconokinase: K6L26_17060.
* D-Glucose 6-phosphate <=> D-Fructose 6-phosphate (R00771, EC 5.3.1.9). Catalysed by glucose-6-phosphate isomerase: pgi.
* D-Glucose 6-phosphate <=> 1D-myo-Inositol 3-phosphate (R07324, EC 5.5.1.4). Catalysed by myo-inositol-1-phosphate synthase: K6L26_01445.
* 1D-myo-Inositol 3-phosphate <=> myo-Inositol. 1D-myo-Inositol 3-phosphate + H2O <=> myo-Inositol + Orthophosphate (R01187, EC 3.1.3.25). Catalysed by myo-inositol-1(or 4)-monophosphatase: K6L26_17390, K6L26_17865, K6L26_19240.
* Starch <=> D-Glucose 1-phosphate. Starch + Orthophosphate <=> Amylose + D-Glucose 1-phosphate (R02111, EC 2.4.1.1). Catalysed by glycogen phosphorylase: K6L26_10550; 4-alpha-glucanotransferase: malQ (K6L26_15215).
* Starch <=> Maltose + Dextrin. Starch <=> Dextrin + Maltose (R02112, EC 3.2.1.1, 3.2.1.133). Catalysed by cyclomaltodextrinase / maltogenic alpha-amylase / neopullulanase: K6L26_15605; maltose alpha-D-glucosyltransferase / alpha-amylase: treS (K6L26_02405).
* Maltodextrin <=> Maltose. Maltodextrin + H2O <=> Maltose (R11262, EC 3.2.1.1, 3.2.1.133). Catalysed by cyclomaltodextrinase / maltogenic alpha-amylase / neopullulanase: K6L26_15605; maltose alpha-D-glucosyltransferase / alpha-amylase: treS.
* alpha,alpha-Trehalose <=> D-Glucose. alpha,alpha-Trehalose + H2O <=> 2 D-Glucose (R00010, EC 3.2.1.28). Catalysed by alpha,alpha-trehalase: K6L26_12415.
* L-Homoserine <=> O-Succinyl-L-homoserine. Succinyl-CoA + L-Homoserine <=> CoA + O-Succinyl-L-homoserine (R01777, EC 2.3.1.46). Catalysed by homoserine O-acetyltransferase/O-succinyltransferase: K6L26_24260.
* O-Succinyl-L-homoserine <=> Succinate + L-Cystathionine. O-Succinyl-L-homoserine + L-Cysteine <=> L-Cystathionine + Succinate (R03260, EC 2.5.1.48). Catalysed by cystathionine gamma-synthase: K6L26_08830.
* Succinate <=> Succinyl-CoA. ATP + Succinate + CoA <=> ADP + Orthophosphate + Succinyl-CoA (R00405, EC 6.2.1.5). Catalysed by succinyl-CoA synthetase alpha subunit: sucD (K6L26_07665); succinyl-CoA synthetase beta subunit: sucC (K6L26_07660).
* Succinate <=> Fumarate. Quinone + Succinate <=> Hydroquinone + Fumarate (R02164, EC 1.3.5.1). Catalysed by succinate dehydrogenase flavoprotein subunit: sdhA (K6L26_24120), K6L26_29755; succinate dehydrogenase iron-sulfur subunit: K6L26_24125, K6L26_29760; succinate dehydrogenase cytochrome b subunit: sdhC (K6L26_24110); succinate dehydrogenase membrane anchor subunit: K6L26_24115.
* L-Threonine <=> Glycine. L-Threonine <=> Glycine + Acetaldehyde (R00751, EC 4.1.2.48). Catalysed by threonine aldolase: K6L26_12815.
* L-Threonine <=> 2-Oxobutanoate. L-Threonine <=> 2-Oxobutanoate + Ammonia (R00996, EC 4.3.1.19). Catalysed by threonine dehydratase: K6L26_15755, ilvA.
* beta-Citronellol <=> (R)-(+)-Citronellal. beta-Citronellol + NAD+ <=> (R)-(+)-Citronellal + NADH + H+ (R10125, EC 1.1.1.-). Catalysed by citronellol/citronellal dehydrogenase: K6L26_10775, K6L26_22950.
* Penicillin <=> Penicilloic acid. Penicillin + H2O <=> Penicilloic acid (R06363, EC 3.5.2.6). Catalysed by beta-lactamase class A: bla (K6L26_19725).
* Fe-coproporphyrin III <=> Coproporphyrin III. Fe-coproporphyrin III + 2 H+ <=> Coproporphyrin III + Fe2+ (R11329, EC 4.99.1.9). Catalysed by protoporphyrin/coproporphyrin ferrochelatase: K6L26_17715.
* Aminofructose 6-phosphate <=> Iminoerythrose 4-phosphate. Aminofructose 6-phosphate + D-Ribose 5-phosphate <=> Iminoerythrose 4-phosphate + Sedoheptulose 7-phosphate (R06590, EC 2.2.1.1). Catalysed by transketolase: K6L26_10750, K6L26_10755, tkt.
* Cadaverine <=> 5-Aminopentanal. Cadaverine + H2O + Oxygen <=> 5-Aminopentanal + Ammonia + Hydrogen peroxide (R06740, EC 1.4.3.21). Catalysed by primary-amine oxidase: K6L26_07055, K6L26_14480, K6L26_20295.
* AMP <=> ADP. ATP + AMP <=> 2 ADP (R00127, EC 2.7.4.3). Catalysed by adenylate kinase: K6L26_25230.
* IMP <=> 1-(5'-Phosphoribosyl)-5-formamido-4-imidazolecarboxamide. IMP + H2O <=> 1-(5'-Phosphoribosyl)-5-formamido-4-imidazolecarboxamide (R01127, EC 3.5.4.10). Catalysed by phosphoribosylaminoimidazolecarboxamide formyltransferase / IMP cyclohydrolase: purH (K6L26_07725).
* IMP <=> Xanthosine 5'-phosphate. IMP + NAD+ + H2O <=> Xanthosine 5'-phosphate + NADH + H+ (R01130, EC 1.1.1.205). Catalysed by IMP dehydrogenase: K6L26_24505, guaB (K6L26_24510).
* Xanthosine 5'-phosphate <=> Xanthine. Xanthosine 5'-phosphate + Diphosphate <=> Xanthine + 5-Phospho-alpha-D-ribose 1-diphosphate (R02142, EC 2.4.2.8). Catalysed by hypoxanthine phosphoribosyltransferase: hpt (K6L26_04855).
* Xanthosine 5'-phosphate <=> Xanthosine. Xanthosine 5'-phosphate + H2O <=> Xanthosine + Orthophosphate (R02719, EC 3.1.3.5). Catalysed by 5'-nucleotidase: K6L26_20540.
* Xanthosine <=> Xanthine. Xanthosine + H2O <=> Xanthine + D-Ribose (R02143, EC 3.2.2.1). Catalysed by purine nucleosidase: K6L26_24405.
* Xanthosine <=> Xanthine. Xanthosine + Orthophosphate <=> Xanthine + alpha-D-Ribose 1-phosphate (R02297, EC 2.4.2.1). Catalysed by purine-nucleoside phosphorylase: K6L26_23775; purine/pyrimidine-nucleoside phosphorylase: K6L26_26430.
* L-Asparagine <=> L-Aspartate. L-Asparagine + H2O <=> L-Aspartate + Ammonia (R00485, EC 3.5.1.1). Catalysed by L-asparaginase: K6L26_17585.
* Sulfate <=> Adenylyl sulfate. ATP + Sulfate <=> Diphosphate + Adenylyl sulfate (R00529, EC 2.7.7.4). Catalysed by bifunctional enzyme CysN/CysC: cysN (K6L26_10230); sulfate adenylyltransferase subunit 2: cysD (K6L26_10225).
* L-Asparagine <=> L-Aspartate. ATP + L-Aspartate + L-Glutamine + H2O <=> AMP + Diphosphate + L-Asparagine + L-Glutamate (R00578, EC 6.3.5.4). Catalysed by asparagine synthase (glutamine-hydrolysing): asnB (K6L26_13430), K6L26_20010.
* (S)-Lactate <=> Pyruvate. (S)-Lactate + NAD+ <=> Pyruvate + NADH + H+ (R00703, EC 1.1.1.27). Catalysed by L-lactate dehydrogenase: K6L26_26290.
* Ethanol <=> Acetaldehyde. Ethanol + NADP+ <=> Acetaldehyde + NADPH + H+ (R00746, EC 1.1.1.2). Catalysed by alcohol dehydrogenase (NADP+): K6L26_21170.
* Ethanol <=> Acetaldehyde. Ethanol + NAD+ <=> Acetaldehyde + NADH + H+ (R00754, EC 1.1.1.1). Catalysed by alcohol dehydrogenase: K6L26_13760, K6L26_16085, K6L26_22490, K6L26_29605; S-(hydroxymethyl)glutathione dehydrogenase / alcohol dehydrogenase: K6L26_00310, K6L26_06080, K6L26_21720; alcohol dehydrogenase, propanol-preferring: K6L26_12660, K6L26_15475, K6L26_16860.
* 5-Phosphoribosylamine <=> 5-Phospho-alpha-D-ribose 1-diphosphate. 5-Phosphoribosylamine + Diphosphate + L-Glutamate <=> L-Glutamine + 5-Phospho-alpha-D-ribose 1-diphosphate + H2O (R01072, EC 2.4.2.14). Catalysed by amidophosphoribosyltransferase: purF (K6L26_06345).
* L-Leucine <=> 4-Methyl-2-oxopentanoate. L-Leucine + 2-Oxoglutarate <=> 4-Methyl-2-oxopentanoate + L-Glutamate (R01090, EC 2.6.1.42). Catalysed by branched-chain amino acid aminotransferase: K6L26_13390.
* Butanoyl-CoA <=> Crotonoyl-CoA. Butanoyl-CoA + FAD <=> FADH2 + Crotonoyl-CoA (R01175, EC 1.3.3.6, 1.3.8.7). Catalysed by acyl-CoA oxidase: K6L26_12715; acyl-CoA dehydrogenase: K6L26_00630, K6L26_07490, K6L26_07510, K6L26_07835, K6L26_11015, K6L26_11035, K6L26_11075, K6L26_13975, K6L26_20360, K6L26_22330, K6L26_22380, K6L26_22685, K6L26_27755, K6L26_29145.
* alpha-D-Glucose <=> beta-D-Glucose (R01602, EC 5.1.3.3). Catalysed by aldose 1-epimerase: K6L26_28295.
* beta-D-Glucose <=> beta-D-Glucose 6-phosphate. ATP + beta-D-Glucose <=> ADP + beta-D-Glucose 6-phosphate (R01600, EC 2.7.1.2). Catalysed by glucokinase: K6L26_25705.
* beta-D-Glucose <=> beta-D-Glucose 6-phosphate. Polyphosphate + beta-D-Glucose <=> Polyphosphate + beta-D-Glucose 6-phosphate (R02187, EC 2.7.1.63). Catalysed by polyphosphate glucokinase: K6L26_19245.
* Apo-[acyl-carrier protein] <=> Acyl-carrier protein. CoA + Apo-[acyl-carrier protein] <=> Adenosine 3',5'-bisphosphate + Acyl-carrier protein (R01625, EC 2.7.8.7). Catalysed by holo-[acyl-carrier protein] synthase: K6L26_03895, K6L26_11435; enterobactin synthetase component D / holo-[acyl-carrier protein] synthase: K6L26_19820.
* alpha-D-Glucose <=> alpha-D-Glucose 6-phosphate. ATP + alpha-D-Glucose <=> ADP + alpha-D-Glucose 6-phosphate (R01786, EC 2.7.1.2). Catalysed by glucokinase: K6L26_25705.
* (S)-3-Hydroxybutanoyl-CoA <=> Acetoacetyl-CoA. (S)-3-Hydroxybutanoyl-CoA + NAD+ <=> Acetoacetyl-CoA + NADH + H+ (R01975, EC 1.1.1.35). Catalysed by 3-hydroxyacyl-CoA dehydrogenase / enoyl-CoA hydratase / 3-hydroxybutyryl-CoA epimerase: K6L26_06680.
* alpha-D-Glucose <=> alpha-D-Glucose 6-phosphate. Polyphosphate + alpha-D-Glucose <=> Polyphosphate + alpha-D-Glucose 6-phosphate (R02189, EC 2.7.1.63). Catalysed by polyphosphate glucokinase: K6L26_19245.
* N-Acetylornithine <=> N-Acetyl-L-glutamate 5-semialdehyde. N-Acetylornithine + 2-Oxoglutarate <=> N-Acetyl-L-glutamate 5-semialdehyde + L-Glutamate (R02283, EC 2.6.1.11). Catalysed by acetylornithine/N-succinyldiaminopimelate aminotransferase: K6L26_14750.
* Prunasin <=> Mandelonitrile. Prunasin + H2O <=> Mandelonitrile + D-Glucose (R02558, EC 3.2.1.21). Catalysed by beta-glucosidase: K6L26_20205.
* Long-chain acyl-CoA <=> Long-chain alcohol. Long-chain acyl-CoA + 2 NADPH + 2 H+ <=> Long-chain alcohol + 2 NADP+ + CoA (R10104, EC 1.2.1.84). Catalysed by alcohol-forming fatty acyl-CoA reductase: K6L26_24400.
* Long-chain alcohol <=> Wax ester. Long-chain acyl-CoA + Long-chain alcohol <=> CoA + Wax ester (R13459, EC 2.3.1.75). Catalysed by wax synthase / diacylglycerol O-acyltransferase: K6L26_03550, K6L26_11810, K6L26_13280, K6L26_19290, K6L26_23015, K6L26_30170.
* (R,R)-Butane-2,3-diol <=> (R)-Acetoin. (R,R)-Butane-2,3-diol + NAD+ <=> (R)-Acetoin + NADH + H+ (R02946, EC 1.1.1.4). Catalysed by (R,R)-butanediol dehydrogenase / meso-butanediol dehydrogenase / diacetyl reductase: K6L26_09990, K6L26_19315; meso-butanediol dehydrogenase / (S,S)-butanediol dehydrogenase / diacetyl reductase: K6L26_17880.
* Prunasin <=> Amygdalin. Prunasin + D-Glucose <=> Amygdalin + H2O (R02985, EC 3.2.1.21). Catalysed by beta-glucosidase: K6L26_20205.
* (S)-3-Hydroxybutanoyl-CoA <=> Crotonoyl-CoA. (S)-3-Hydroxybutanoyl-CoA <=> Crotonoyl-CoA + H2O (R03026, EC 4.2.1.17). Catalysed by enoyl-CoA hydratase: K6L26_08780, K6L26_11580, K6L26_17780, K6L26_21115; 3-hydroxyacyl-CoA dehydrogenase / enoyl-CoA hydratase / 3-hydroxybutyryl-CoA epimerase: K6L26_06680.
* (S)-2-Methylbutanoyl-CoA <=> 2-Methylbut-2-enoyl-CoA. (S)-2-Methylbutanoyl-CoA + Acceptor <=> 2-Methylbut-2-enoyl-CoA + Reduced acceptor (R03172, EC 1.3.8.5, 1.3.8.7). Catalysed by acyl-CoA dehydrogenase: K6L26_00630, K6L26_07490, K6L26_07510, K6L26_07835, K6L26_11015, K6L26_11035, K6L26_11075, K6L26_13975, K6L26_20360, K6L26_22330, K6L26_22380, K6L26_22685, K6L26_27755, K6L26_29145; short-chain 2-methylacyl-CoA dehydrogenase: K6L26_11550.
* Links (S)-2-Methylbutanoyl-CoA and CoA. (S)-2-Methylbutanoyl-CoA + Enzyme N6-(dihydrolipoyl)lysine <=> CoA + [Dihydrolipoyllysine-residue (2-methylpropanoyl)transferase] S-(2-methylbutanoyl)dihydrolipoyllysine (R03174, EC 2.3.1.168). Catalysed by 2-oxoisovalerate dehydrogenase E2 component (dihydrolipoyl transacylase): K6L26_11575.
* (S,S)-Butane-2,3-diol <=> (S)-Acetoin. (S,S)-Butane-2,3-diol + NAD+ <=> (S)-Acetoin + NADH + H+ (R03707, EC 1.1.1.76). Catalysed by meso-butanediol dehydrogenase / (S,S)-butanediol dehydrogenase / diacetyl reductase: K6L26_17880.
* 5-Phosphoribosylamine <=> 5'-Phosphoribosylglycinamide. ATP + 5-Phosphoribosylamine + Glycine <=> ADP + Orthophosphate + 5'-Phosphoribosylglycinamide (R04144, EC 6.3.4.13). Catalysed by phosphoribosylamine---glycine ligase: purD (K6L26_06170).
* 5'-Phosphoribosylglycinamide <=> 5'-Phosphoribosyl-N-formylglycinamide. 10-Formyltetrahydrofolate + 5'-Phosphoribosylglycinamide <=> Tetrahydrofolate + 5'-Phosphoribosyl-N-formylglycinamide (R04325, EC 2.1.2.2). Catalysed by phosphoribosylglycinamide formyltransferase 1: purN (K6L26_07720).
* 5'-Phosphoribosyl-N-formylglycinamide <=> 2-(Formamido)-N1-(5'-phosphoribosyl)acetamidine. ATP + 5'-Phosphoribosyl-N-formylglycinamide + L-Glutamine + H2O <=> ADP + Orthophosphate + 2-(Formamido)-N1-(5'-phosphoribosyl)acetamidine + L-Glutamate (R04463, EC 6.3.5.3). Catalysed by phosphoribosylformylglycinamidine synthase subunit PurS: purS (K6L26_06265); phosphoribosylformylglycinamidine synthase subunit PurQ / glutaminase: purQ; phosphoribosylformylglycinamidine synthase subunit PurL: purL (K6L26_06310).
* 2-(Formamido)-N1-(5'-phosphoribosyl)acetamidine <=> Aminoimidazole ribotide. ATP + 2-(Formamido)-N1-(5'-phosphoribosyl)acetamidine <=> ADP + Orthophosphate + Aminoimidazole ribotide (R04208, EC 6.3.3.1). Catalysed by phosphoribosylformylglycinamidine cyclo-ligase: purM (K6L26_06350).
* Aminoimidazole ribotide <=> 5-Carboxyamino-1-(5-phospho-D-ribosyl)imidazole. ATP + Aminoimidazole ribotide + HCO3- <=> ADP + Orthophosphate + 5-Carboxyamino-1-(5-phospho-D-ribosyl)imidazole (R07404, EC 6.3.4.18). Catalysed by 5-(carboxyamino)imidazole ribonucleotide synthase: K6L26_23255.
* 5-Carboxyamino-1-(5-phospho-D-ribosyl)imidazole <=> 1-(5-Phospho-D-ribosyl)-5-amino-4-imidazolecarboxylate (R07405, EC 5.4.99.18). Catalysed by 5-(carboxyamino)imidazole ribonucleotide mutase: purE (K6L26_23250).
* 1-(5-Phospho-D-ribosyl)-5-amino-4-imidazolecarboxylate <=> 1-(5'-Phosphoribosyl)-5-amino-4-(N-succinocarboxamide)-imidazole. ATP + 1-(5-Phospho-D-ribosyl)-5-amino-4-imidazolecarboxylate + L-Aspartate <=> ADP + Orthophosphate + 1-(5'-Phosphoribosyl)-5-amino-4-(N-succinocarboxamide)-imidazole (R04591, EC 6.3.2.6). Catalysed by phosphoribosylaminoimidazole-succinocarboxamide synthase: K6L26_06220.
* 1-(5'-Phosphoribosyl)-5-amino-4-(N-succinocarboxamide)-imidazole <=> 1-(5'-Phosphoribosyl)-5-amino-4-imidazolecarboxamide. 1-(5'-Phosphoribosyl)-5-amino-4-(N-succinocarboxamide)-imidazole <=> Fumarate + 1-(5'-Phosphoribosyl)-5-amino-4-imidazolecarboxamide (R04559, EC 4.3.2.2). Catalysed by adenylosuccinate lyase: purB (K6L26_06195).
* 1-(5'-Phosphoribosyl)-5-amino-4-imidazolecarboxamide <=> 1-(5'-Phosphoribosyl)-5-formamido-4-imidazolecarboxamide. 10-Formyltetrahydrofolate + 1-(5'-Phosphoribosyl)-5-amino-4-imidazolecarboxamide <=> Tetrahydrofolate + 1-(5'-Phosphoribosyl)-5-formamido-4-imidazolecarboxamide (R04560, EC 2.1.2.3). Catalysed by phosphoribosylaminoimidazolecarboxamide formyltransferase / IMP cyclohydrolase: purH.
* 5'-Phosphoribosylglycinamide <=> 5'-Phosphoribosyl-N-formylglycinamide. Formate + ATP + 5'-Phosphoribosylglycinamide <=> ADP + Orthophosphate + 5'-Phosphoribosyl-N-formylglycinamide (R06974, EC 6.3.1.21). Catalysed by phosphoribosylglycinamide formyltransferase 2: purT (K6L26_28060).
* (2S,3S)-3-Hydroxy-2-methylbutanoyl-CoA <=> 2-Methylacetoacetyl-CoA. (2S,3S)-3-Hydroxy-2-methylbutanoyl-CoA + NAD+ <=> 2-Methylacetoacetyl-CoA + NADH + H+ (R04203, EC 1.1.1.35). Catalysed by 3-hydroxyacyl-CoA dehydrogenase / enoyl-CoA hydratase / 3-hydroxybutyryl-CoA epimerase: K6L26_06680.
* (2S,3S)-3-Hydroxy-2-methylbutanoyl-CoA <=> 2-Methylbut-2-enoyl-CoA. (2S,3S)-3-Hydroxy-2-methylbutanoyl-CoA <=> 2-Methylbut-2-enoyl-CoA + H2O (R04204, EC 4.2.1.17). Catalysed by enoyl-CoA hydratase: K6L26_08780, K6L26_11580, K6L26_17780, K6L26_21115; 3-hydroxyacyl-CoA dehydrogenase / enoyl-CoA hydratase / 3-hydroxybutyryl-CoA epimerase: K6L26_06680.
* 2-Octaprenyl-6-methoxy-1,4-benzoquinone <=> 2-Octaprenyl-3-methyl-6-methoxy-1,4-benzoquinone. 2-Octaprenyl-6-methoxy-1,4-benzoquinone + S-Adenosyl-L-methionine <=> 2-Octaprenyl-3-methyl-6-methoxy-1,4-benzoquinone + S-Adenosyl-L-homocysteine (R04990). Catalysed by demethylmenaquinone methyltransferase / 2-methoxy-6-polyprenyl-1,4-benzoquinol methylase: K6L26_26500.
* 1,7-Dimethylxanthine <=> 5-Acetylamino-6-formylamino-3-methyluracil (R07940, EC 2.3.1.5). Catalysed by arylamine N-acetyltransferase: K6L26_30050.
* meso-2,3-Butanediol <=> (S)-Acetoin. meso-2,3-Butanediol + NAD+ <=> (S)-Acetoin + NADH + H+ (R10504, EC 1.1.1.-). Catalysed by (R,R)-butanediol dehydrogenase / meso-butanediol dehydrogenase / diacetyl reductase: K6L26_09990, K6L26_19315.
* meso-2,3-Butanediol <=> (R)-Acetoin. meso-2,3-Butanediol + NAD+ <=> (R)-Acetoin + NADH + H+ (R10505, EC 1.1.1.-). Catalysed by meso-butanediol dehydrogenase / (S,S)-butanediol dehydrogenase / diacetyl reductase: K6L26_17880.
* Very-long-chain acyl-CoA <=> Very-long-chain alpha-carboxyacyl-CoA. ATP + Very-long-chain acyl-CoA + HCO3- <=> ADP + Orthophosphate + Very-long-chain alpha-carboxyacyl-CoA (R13256, EC 6.4.1.-). Catalysed by acetyl-CoA/propionyl-CoA/long-chain acyl-CoA carboxylase, biotin carboxylase, biotin carboxyl carrier protein: K6L26_23405; long-chain acyl-CoA carboxylase carboxyl transferase subunit: K6L26_02915; propionyl-CoA/long-chain acyl-CoA carboxylase carboxyl transferase subunit: K6L26_23360; acyl-CoA carboxylase epsilon subunit: K6L26_23365.
* Bilirubin <=> Biliverdin. Bilirubin + Oxidised coenzyme F420-(gamma-Glu)n <=> Biliverdin + Reduced coenzyme F420-(gamma-Glu)n (R12481, EC 1.3.98.-). Catalysed by F420H(2)-dependent biliverdin reductase: K6L26_14380.
* Links Long-chain (3R)-3-hydroxyacyl-[acyl-carrier protein] and Long-chain trans-2-enoyl-[acyl-carrier protein]. Long-chain (3R)-3-hydroxyacyl-[acyl-carrier protein] <=> Long-chain trans-2-enoyl-[acyl-carrier protein] + H2O (R13260, EC 4.2.1.-). Catalysed by meromycolic acid (3R)-3-hydroxyacyl-[acyl-carrier protein] dehydratase HadA: hadA; meromycolic acid (3R)-3-hydroxyacyl-[acyl-carrier protein] dehydratase HadB: hadB; meromycolic acid (3R)-3-hydroxyacyl-[acyl-carrier protein] dehydratase HadAB: K6L26_01765.
* Links Very-long-chain (3R)-3-hydroxyacyl-[acyl-carrier protein] and Very-long-chain 3-oxoacyl-[acyl-carrier protein]. Very-long-chain (3R)-3-hydroxyacyl-[acyl-carrier protein] + NADP+ <=> Very-long-chain 3-oxoacyl-[acyl-carrier protein] + NADPH + H+ (R13263, EC 1.1.1.-). Catalysed by meromycolic acid 3-oxoacyl-[acyl-carrier protein] reductase: K6L26_17725.
* Links Very-long-chain (3R)-3-hydroxyacyl-[acyl-carrier protein] and Very-long-chain trans-2-enoyl-[acyl-carrier protein]. Very-long-chain (3R)-3-hydroxyacyl-[acyl-carrier protein] <=> Very-long-chain trans-2-enoyl-[acyl-carrier protein] + H2O (R13264, EC 4.2.1.-). Catalysed by meromycolic acid (3R)-3-hydroxyacyl-[acyl-carrier protein] dehydratase HadA: hadA; meromycolic acid (3R)-3-hydroxyacyl-[acyl-carrier protein] dehydratase HadB: hadB; meromycolic acid (3R)-3-hydroxyacyl-[acyl-carrier protein] dehydratase HadAB: K6L26_01765.
* Links Very-long-chain acyl-[acyl-carrier protein] and Very-long-chain trans-2-enoyl-[acyl-carrier protein]. Very-long-chain acyl-[acyl-carrier protein] + NAD+ <=> Very-long-chain trans-2-enoyl-[acyl-carrier protein] + NADH + H+ (R13265, EC 1.3.1.118). Catalysed by meromycolic acid enoyl-[acyl-carrier protein] reductase: fabI.
* Meromycolic acid <=> Meromycoloyl-[acp Pks13]. ATP + Meromycolic acid + Acyl-carrier protein <=> AMP + Diphosphate + Meromycoloyl-[acp Pks13] (R13274, EC 6.2.1.-). Catalysed by fatty acyl-AMP ligase FadD32: fadD32 (K6L26_02905).
* Trehalose mycolic-beta-ketoester <=> Trehalose monomycolate. Trehalose monomycolate + NADP+ <=> Trehalose mycolic-beta-ketoester + NADPH + H+ (R13276). Catalysed by mycolic acid reductase: K6L26_11515.
* Trehalose monomycolate <=> Trehalose dimycolate + alpha,alpha-Trehalose. 2 Trehalose monomycolate <=> alpha,alpha-Trehalose + Trehalose dimycolate (R13277, EC 2.3.1.122). Catalysed by diacylglycerol O-acyltransferase / trehalose O-mycolyltransferase / mycolyltransferase Ag85: K6L26_02885, K6L26_15585, K6L26_22335, K6L26_26560, K6L26_30840.
* Trehalose dimycolate <=> Mycolic acid. Trehalose dimycolate + H2O <=> Mycolic acid + Trehalose monomycolate (R13279). Catalysed by trehalose dimycolate hydrolase: K6L26_07470, K6L26_24965; trehalose dimycolate hydrolase: K6L26_22240.
* UDP-glucose <=> D-Glucose 1-phosphate. UTP + D-Glucose 1-phosphate <=> Diphosphate + UDP-glucose (R00289, EC 2.7.7.9). Catalysed by UTP--glucose-1-phosphate uridylyltransferase: K6L26_03955, K6L26_07930.
* UDP-glucose <=> Amylose. UDP-glucose + Amylose <=> UDP + Amylose (R00292, EC 2.4.1.11). Catalysed by glycogen synthase: K6L26_21070.
* D-Fructose <=> D-Fructose 6-phosphate. ATP + D-Fructose <=> ADP + D-Fructose 6-phosphate (R00760, EC 2.7.1.4). Catalysed by fructokinase: K6L26_07465.
* Sucrose <=> D-Fructose. Sucrose + H2O <=> D-Fructose + D-Glucose (R00801, EC 3.2.1.20). Catalysed by alpha-glucosidase: K6L26_11855.
* UDP-glucose <=> alpha,alpha'-Trehalose 6-phosphate. UDP-glucose + alpha-D-Glucose 6-phosphate <=> UDP + alpha,alpha'-Trehalose 6-phosphate (R02737, EC 2.4.1.15). Catalysed by trehalose 6-phosphate synthase: K6L26_05960.
* alpha,alpha'-Trehalose 6-phosphate <=> alpha,alpha-Trehalose. alpha,alpha'-Trehalose 6-phosphate + H2O <=> alpha,alpha-Trehalose + Orthophosphate (R02778, EC 3.1.3.12). Catalysed by trehalose 6-phosphate phosphatase: otsB (K6L26_05300).
* (S)-3-Methyl-2-oxopentanoic acid + Enzyme N6-(lipoyl)lysine <=> [Dihydrolipoyllysine-residue (2-methylpropanoyl)transferase] S-(2-methylbutanoyl)dihydrolipoyllysine + CO2 (R04225, EC 1.2.4.4). Catalysed by 2-oxoisovalerate dehydrogenase E1 component subunit alpha: pdhA (K6L26_11565); 2-oxoisovalerate dehydrogenase E1 component subunit beta: K6L26_11570; 2-oxoisovalerate dehydrogenase E1 component: K6L26_20535.
* Enzyme N6-(dihydrolipoyl)lysine + NAD+ <=> Enzyme N6-(lipoyl)lysine + NADH + H+ (R07618, EC 1.8.1.4). Catalysed by dihydrolipoyl dehydrogenase: lpdA.
* Long-chain acyl-[acyl-carrier protein] + NAD+ <=> Long-chain trans-2-enoyl-[acyl-carrier protein] + NADH + H+ (R13261, EC 1.3.1.118). Catalysed by meromycolic acid enoyl-[acyl-carrier protein] reductase: fabI.

Other genes on the map
* K6L26_14285: hydrolase [K12251; EC 3.5.1.53]
* K6L26_02910: type I polyketide synthase [K12437]

Modules complete in this genome
* Valine/isoleucine biosynthesis, pyruvate => valine / 2-oxobutanoate => isoleucine (M00019)
* Shikimate pathway, phosphoenolpyruvate + erythrose-4P => chorismate (M00022)
* Histidine biosynthesis, PRPP => histidine (M00026)
* Glyoxylate cycle (M00012)
* Pantothenate biosynthesis, valine/L-aspartate => pantothenate (M00119)
* Threonine biosynthesis, aspartate => homoserine => threonine (M00018)
* Leucine biosynthesis, 2-oxoisovalerate => 2-oxoisocaproate (M00432)
* Siroheme biosynthesis, glutamyl-tRNA => siroheme (M00846)
* dTDP-L-Rha biosynthesis, Glc-1P => dTDP-L-Rha (M00793)
* Ergothioneine biosynthesis, bacteria, histidine => ergothioneine (M01062)
* Ornithine-ammonia cycle (M00978)

Related pathways
* Glycolysis / Gluconeogenesis; Citrate cycle (TCA cycle); Pentose phosphate pathway; Ascorbate and aldarate metabolism; Steroid biosynthesis; Ubiquinone and other terpenoid-quinone biosynthesis; Arginine biosynthesis; Purine metabolism; Alanine, aspartate and glutamate metabolism; Glycine, serine and threonine metabolism; Monobactam biosynthesis; Cysteine and methionine metabolism; Valine, leucine and isoleucine degradation; Valine, leucine and isoleucine biosynthesis; Lysine biosynthesis; Carbapenem biosynthesis; Histidine metabolism; Tryptophan metabolism; Phenylalanine, tyrosine and tryptophan biosynthesis; Novobiocin biosynthesis; Phenazine biosynthesis; Cyanoamino acid metabolism; Starch and sucrose metabolism; Streptomycin biosynthesis; Polyketide sugar unit biosynthesis; Acarbose and validamycin biosynthesis; Glycerophospholipid metabolism; alpha-Linolenic acid metabolism; Glyoxylate and dicarboxylate metabolism; Butanoate metabolism; Riboflavin metabolism; Pantothenate and CoA biosynthesis; Porphyrin metabolism; Terpenoid backbone biosynthesis; Biosynthesis of various plant secondary metabolites; Biosynthesis of siderophore group nonribosomal peptides; Biosynthesis of enediyne antibiotics
